Pp12_14_07_ (auz107/DS_Lab): Glycolysis
Organism: Pseudomonas putida KT2440
22 reactions and 26 genes.

- 2-Dehydro-D-gluconate + ATP + 2 H+ → 6-Phospho-2-dehydro-D-gluconate + ADP in the cytoplasm. dehydrogluconokinase (EC 2.7.1.13), encoded by PP_3378.
- 6-Phospho-2-dehydro-D-gluconate + Nicotinamide adenine dinucleotide phosphate - reduced ⇌ 6-Phospho-D-gluconate + 2 H+ + Nicotinamide adenine dinucleotide phosphate in the cytoplasm. phosphogluconate 2-dehydrogenase (EC 1.1.1.43), encoded by PP_3376.
- 6-Phospho-D-gluconate → 2-Dehydro-3-deoxy-D-gluconate 6-phosphate + H2O in the cytoplasm. 6-phosphogluconate dehydratase (EC 4.2.1.12), encoded by PP_1010.
- 2-Dehydro-3-deoxy-D-gluconate 6-phosphate → Glyceraldehyde 3-phosphate + Pyruvate in the cytoplasm. 2-dehydro-3-deoxy-phosphogluconate aldolase (EC 4.1.2.14, 4.1.2.55), encoded by PP_1024.
- D-Fructose 1,6-bisphosphate ⇌ Dihydroxyacetone phosphate + Glyceraldehyde 3-phosphate in the cytoplasm. fructose-bisphosphate aldolase (EC 4.1.2.13), encoded by PP_4960.
- Coenzyme A + Nicotinamide adenine dinucleotide + Pyruvate → Acetyl-CoA + CO2 + Nicotinamide adenine dinucleotide - reduced in the cytoplasm. pyruvate dehydrogenase (EC 1.2.1, 1.2.1.51, 1.2.4.1), encoded by (PP_0339 and PP_0338 and PP_4187) or (PP_0339 and PP_0338 and PP_5366).
- ATP + H2O + Pyruvate → AMP + 2 H+ + Phosphoenolpyruvate + Phosphate in the cytoplasm. phosphoenolpyruvate synthase (EC 2.7.9.2), encoded by PP_2082.
- CO2 + H2O + Phosphoenolpyruvate → H+ + Oxaloacetate + Phosphate in the cytoplasm. phosphoenolpyruvate carboxylase (EC 4.1.1.31), encoded by PP_1505.
- H+ + Oxaloacetate → CO2 + Pyruvate in the cytoplasm. oxaloacetate decarboxylase (EC 1.1.1.38, 1.1.1.40, 4.1.1.3), encoded by PP_5346.
- D-Fructose 1,6-bisphosphate + H2O → D-Fructose 6-phosphate + Phosphate in the cytoplasm. fructose-bisphosphatase (EC 3.1.3.11), encoded by PP_5040.
- D-Glucose 6-phosphate ⇌ D-Fructose 6-phosphate in the cytoplasm. glucose-6-phosphate isomerase (EC 5.3.1.9), encoded by PP_1808.
- beta-D-glucose 6-phosphate + Nicotinamide adenine dinucleotide phosphate → 6-phospho-D-glucono-1,5-lactone + H+ + Nicotinamide adenine dinucleotide phosphate - reduced in the cytoplasm. beta-D-Glucose-6-phosphate:NADP+ 1-oxoreductase (EC 1.1.1.363, 1.1.1.49), encoded by PP_1022.
- 6-phospho-D-glucono-1,5-lactone + H2O → 6-Phospho-D-gluconate + H+ in the cytoplasm. 6-phosphogluconolactonase (EC 3.1.1.31), encoded by PP_1023.
- D-Glucose 1-phosphate + H+ + UTP ⇌ Diphosphate + UDPglucose in the cytoplasm. UTP-glucose-1-phosphate uridylyltransferase, encoded by PP_3821.
- D-Glucose [extracellular] ⇌ D-Glucose [periplasm]. glucose transport via diffusion (extracellular to periplasm), encoded by PP_1019 or PP_1445.
- Ubiquinone-8 [cytoplasm] + D-Glucose [periplasm] + H2O [periplasm] → Ubiquinol-8 [cytoplasm] + D-Gluconate [periplasm] + H+ [periplasm]. Glucose dehydrogenase (ubiquinone-8 as acceptor) (periplasm), encoded by PP_1444.
- Flavin adenine dinucleotide oxidized [cytoplasm] + D-Gluconate [periplasm] ⇌ Flavin adenine dinucleotide reduced [cytoplasm] + 2-Dehydro-D-gluconate [periplasm]. gluconate 2-dehydrogenase (periplasm) (EC 1.1.99.3), encoded by PP_3382 and PP_3383.
- ATP + D-Gluconate → 6-Phospho-D-gluconate + ADP + H+ in the cytoplasm. gluconokinase (EC 2.7.1.12), encoded by PP_3416.
- ATP + D-Glucose → ADP + D-Glucose 6-phosphate + H+ in the cytoplasm. hexokinase (D-glucose:ATP) (EC 2.7.1.1, 2.7.1.2), encoded by PP_1011.
- D-Glucose 6-phosphate + Nicotinamide adenine dinucleotide phosphate → 6-phospho-D-glucono-1,5-lactone + H+ + Nicotinamide adenine dinucleotide phosphate - reduced in the cytoplasm. glucose 6-phosphate dehydrogenase, encoded by PP_1022.
- D-Glucose 1-phosphate ⇌ D-Glucose 6-phosphate in the cytoplasm. phosphoglucomutase (EC 5.4.2.2, 5.4.2.5, 5.4.2.8), encoded by PP_1777.
- L-Malate + Nicotinamide adenine dinucleotide → CO2 + Nicotinamide adenine dinucleotide - reduced + Pyruvate in the cytoplasm. malic enzyme (NAD) (EC 1.1.1.38, 1.1.1.39), encoded by PP_5085.

Genes: PP_3378, PP_1024, PP_1010, PP_4960, PP_5040, PP_1022, PP_3382, PP_3383, PP_3821, PP_1444, PP_1019, PP_1445, PP_3416, PP_1011, PP_5085, PP_5346, PP_0339, PP_0338, PP_4187, PP_5366, PP_1808, PP_1023, PP_3376, PP_1777, PP_1505, PP_2082